De Novo Triacylglycerol Biosynthesis TG(22:1(13Z)/16:0/22:2(13Z,16Z)) (PW173925)

Organism: Rattus norvegicus
Category: Metabolic
Propagated by homology from PW024307

Summary
A triglyceride (TG, triacylglycerol, TAG, or triacylglyceride) is an ester derived from glycerol and three fatty acids. Triglycerides are the main constituents of body fat in humans and other animals, as well as vegetable fat. They are also present in the blood to enable the bidirectional transference of adipose fat and blood glucose from the liver, and are a major component of human skin oils. (Wikipedia) De novo biosynthesis of triglycerides is also known as the phosphatidic acid pathway, and it is mainly associated with the liver and adipose tissue. All membrane-localized enzymes are coloured dark green in the image. First, dihydroxyacetone phosphate (or glycerone phosphate) from glycolysis is used by the cytosolic enzyme glycerol-3-phosphate dehydrogenase [NAD(+)] to synthesize sn-glycerol 3-phosphate. Second, the mitochondrial outer membrane enzyme glycerol-3-phosphate acyltransferase esterifies an acyl-group to the sn-1 position of sn-glycerol 3-phosphate to form 1-acyl-sn-glycerol 3-phosphate (lysophosphatidic acid or LPA). The next three steps are localized to the endoplasmic reticulum membrane. The enzyme 1-acyl-sn-glycerol-3-phosphate acyltransferase converts LPA into phosphatidic acid (1,2-diacyl-sn-glycerol 3-phosphate) by esterifying an acyl-group to the sn-2 position of the glycerol backbone. Next, magnesium-dependent phosphatidate phosphatase catalyzes the conversion of phosphatidic acid into diacylglycerol. Last, the enzyme diacylglycerol O-acyltransferase synthesizes triacylglycerol from diacylglycerol and a fatty acyl-CoA.

Reactions among these elements
1. PA(22:1(13Z)/16:0) + Water => DG(22:1(13Z)/16:0/0:0) + Phosphate; catalysed by Phosphatidate phosphatase
2. DG(22:1(13Z)/16:0/0:0) + Docosadienoyl-CoA => TG(22:1(13Z)/16:0/22:2(13Z,16Z)) + Coenzyme A; catalysed by Diacylglycerol O-acyltransferase
3. Dihydroxyacetone phosphate + NADH => Glycerol 3-phosphate + NAD; catalysed by Glycerol-3-phosphate dehydrogenase [NAD(+)], cytoplasmic
4. Erucoyl-CoA + Glycerol 3-phosphate => Coenzyme A + LysoPA(22:1(13Z)/0:0); catalysed by Glycerol-3-phosphate acyltransferase (Gpat2)

Proteins
Glycerol-3-phosphate dehydrogenase [NAD(+)], cytoplasmic (Gpd1, Q5I0F4)

Metabolites
Coenzyme A; DG(22:1(13Z)/16:0/0:0); Dihydroxyacetone phosphate; Docosadienoyl-CoA; Erucoyl-CoA; Glycerol 3-phosphate; Hydrogen Ion; LysoPA(22:1(13Z)/0:0); NAD; NADH; PA(22:1(13Z)/16:0); Phosphate; TG(22:1(13Z)/16:0/22:2(13Z,16Z)); Water